Pathway: Arginine and proline metabolism - Lentilactobacillus buchneri NRRL B-30929
KEGG pathway lbh00330
Organism: Lentilactobacillus buchneri NRRL B-30929 (Prokaryotes > Bacteria > Bacilli > Lentilactobacillus)
The steps and any description are KEGG's general ones. This genome's genes are matched to them by orthology.
Class: Metabolism > Amino acid metabolism

[Proline biosynthesis, glutamate => proline (module M00015, complete in this genome)]
1. L-Glutamate => L-Glutamyl 5-phosphate. ATP + L-Glutamate <=> ADP + L-Glutamyl 5-phosphate (R00239, EC 2.7.2.11). Catalysed by glutamate 5-kinase: Lbuc_1999.
2. L-Glutamyl 5-phosphate => L-Glutamate 5-semialdehyde. L-Glutamate 5-semialdehyde + Orthophosphate + NADP+ <=> L-Glutamyl 5-phosphate + NADPH + H+ (R03313, EC 1.2.1.41). Catalysed by glutamate-5-semialdehyde dehydrogenase: Lbuc_2000.
3. L-Glutamate 5-semialdehyde <=> (S)-1-Pyrroline-5-carboxylate. L-Glutamate 5-semialdehyde <=> (S)-1-Pyrroline-5-carboxylate + H2O (R03314). Non-enzymatic.
4. (S)-1-Pyrroline-5-carboxylate <=> L-Proline. L-Proline + NADP+ <=> (S)-1-Pyrroline-5-carboxylate + NADPH + H+ (R01251, EC 1.5.1.2). Catalysed by pyrroline-5-carboxylate reductase: Lbuc_1499.

[Further reactions]
  (S)-1-Pyrroline-5-carboxylate <=> L-Proline. L-Proline + NAD+ <=> (S)-1-Pyrroline-5-carboxylate + NADH + H+ (R01248, EC 1.5.1.2). Catalysed by pyrroline-5-carboxylate reductase: Lbuc_1499.
  4-Guanidinobutanamide => 4-Guanidinobutanoate. 4-Guanidinobutanamide + H2O <=> 4-Guanidinobutanoate + Ammonia (R03180, EC 3.5.1.4). Catalysed by amidase: Lbuc_2132.
  Agmatine => N-Carbamoylputrescine. Agmatine + H2O <=> N-Carbamoylputrescine + Ammonia (R01416, EC 3.5.3.12). Catalysed by agmatine deiminase: Lbuc_0316, Lbuc_0318.
  Creatinine => N-Methylhydantoin. Creatinine + H2O <=> N-Methylhydantoin + Ammonia (R02922, EC 3.5.4.21). Catalysed by cytosine/creatinine deaminase: Lbuc_2038.
  L-1-Pyrroline-3-hydroxy-5-carboxylate => Hydroxyproline. Hydroxyproline + NAD+ <=> L-1-Pyrroline-3-hydroxy-5-carboxylate + NADH + H+ (R03291, EC 1.5.1.2). Catalysed by pyrroline-5-carboxylate reductase: Lbuc_1499.
  L-1-Pyrroline-3-hydroxy-5-carboxylate => Hydroxyproline. Hydroxyproline + NADP+ <=> L-1-Pyrroline-3-hydroxy-5-carboxylate + NADPH + H+ (R03293, EC 1.5.1.2). Catalysed by pyrroline-5-carboxylate reductase: Lbuc_1499.
  Peptide => L-Proline. Peptide + H2O <=> L-Proline + Peptide (R00135, EC 3.4.11.5). Catalysed by proline iminopeptidase: Lbuc_0378, Lbuc_1852.

[Modules complete in this genome]
  Proline biosynthesis, glutamate => proline (M00015)
